Cardiolipin Biosynthesis CL(i-13:0/16:0/17:0/25:0) (SMP0686528)

Organism: Rattus norvegicus
Category: Metabolite Pathway / Metabolic
Propagated by homology from SMP0235416

Summary:
Cardiolipin (CL) is an important component of the inner mitochondrial membrane where it constitutes about 20% of the total lipid composition. It is essential for the optimal function of numerous enzymes that are involved in mitochondrial energy metabolism (Wikipedia). Cardiolipin biosynthesis occurs mainly in the mitochondria, but there also exists an alternative synthesis route for CDP-diacylglycerol that takes place in the endoplasmic reticulum. This second route may supplement this pathway. All membrane-localized enzymes are coloured dark green in the image. First, dihydroxyacetone phosphate (or glycerone phosphate) from glycolysis is used by the cytosolic enzyme glycerol-3-phosphate dehydrogenase [NAD(+)] to synthesize sn-glycerol 3-phosphate. Second, the mitochondrial outer membrane enzyme glycerol-3-phosphate acyltransferase esterifies an acyl-group to the sn-1 position of sn-glycerol 3-phosphate to form 1-acyl-sn-glycerol 3-phosphate (lysophosphatidic acid or LPA). Third, the enzyme 1-acyl-sn-glycerol-3-phosphate acyltransferase converts LPA into phosphatidic acid (PA or 1,2-diacyl-sn-glycerol 3-phosphate) by esterifying an acyl-group to the sn-2 position of the glycerol backbone. PA is then transferred to the inner mitochondrial membrane to continue cardiolipin synthesis. Fourth, magnesium-dependent phosphatidate cytidylyltransferase catalyzes the conversion of PA into CDP-diacylglycerol. Fifth, CDP-diacylglycerol--glycerol-3-phosphate 3-phosphatidyltransferase synthesizes phosphatidylglycerophosphate (PGP). Sixth, phosphatidylglycerophosphatase and protein-tyrosine phosphatase dephosphorylates PGP to form phosphatidylglycerol (PG). Last, cardiolipin synthase catalyzes the synthesis of cardiolipin by transferring a phosphatidyl group from a second CDP-diacylglycerol to PG. It requires a divalent metal cation cofactor.

References:
PMID 15057822, PMID 22673903, PMID 15489334, PMID 15632090